Path2Models BMID000000142306: Fatty acid biosynthesis
Organism: Sinorhizobium meliloti (strain SM11)
43 reactions and 24 genes.
The model assigns no subsystems; reactions are grouped by the KEGG pathway of their KEGG reaction, so a group may be only a fragment of its pathway. Arrows are two-way because the pipeline did not curate directions.

1. R07765, EC 1.3.1.93
   H(+) + NADH(2-) + (2E)-Octadecenoyl-[acp] <=> Octadecanoyl-[acyl-carrier protein] + NAD(+)  (intracellular)
   Genes: SM11_chr0553 or SM11_chr3721 or SM11_pC1355

2. Hexadecanoyl-[acyl-carrier protein]:malonyl-CoA C-acyltransferase(decarboxylating, oxoacyl- and enoyl-reducing), EC 1.3.1.9, 2.3.1.86
   H(+) + NADH(2-) + trans-Hexadec-2-enoyl-[acp] <=> NAD(+) + palmitoyl-[acyl-carrier protein]  (intracellular)
   Genes: SM11_chr0553 or SM11_chr3721 or SM11_pC1355

3. R07762, EC 2.3.1.179, 2.3.1.199, 2.3.1.41
   CO(2) + 3-Oxostearoyl-[acp] + holo-[acyl-carrier protein] <=> carboxyacetyl-[acyl-carrier protein] + palmitoyl-[acyl-carrier protein]  (intracellular)
   Genes: SM11_chr1390 or SM11_chr1391 or SM11_chr2520 or SM11_chr3722

4. Hexadecanoyl-[acyl-carrier protein:malonyl-CoA C-acyltransferase(decarboxylating, oxoacyl- and enoyl-reducing and thioester-hydrolysing), EC 1.3.1.10, 2.3.1.85
   H(+) + trans-Hexadec-2-enoyl-[acp] + NADPH <=> NADP(+) + palmitoyl-[acyl-carrier protein]  (intracellular)
   Genes: SM11_chr0553 or SM11_chr3721 or SM11_pC1355

5. R07763, EC 1.1.1.100
   H(+) + 3-Oxostearoyl-[acp] + NADPH <=> 3-Hydroxyoctadecanoyl-[acp] + NADP(+)  (intracellular)
   Genes: SM11_chr2522 or SM11_chr3192 or SM11_chr3841 or SM11_pC0444 or SM11_pC1086 or SM11_pD0639 or SM11_pD1136

6. R07764, EC 4.2.1.134
   H2O + (2E)-Octadecenoyl-[acp] <=> 3-Hydroxyoctadecanoyl-[acp]  (intracellular)
   Genes: SM11_chr1389 or SM11_chr2063

7. (3R)-3-Hydroxypalmitoyl-[acyl-carrier-protein]:NADP+ oxidoreductase, EC 1.1.1.100, 2.3.1.85, 2.3.1.86
   H(+) + 3-oxopalmitoyl-[acyl-carrier protein] + NADPH <=> (3R)-3-Hydroxypalmitoyl-[acyl-carrier protein] + NADP(+)  (intracellular)
   Genes: SM11_chr2522 or SM11_chr3192 or SM11_chr3841 or SM11_pC0444 or SM11_pC1086 or SM11_pD0639 or SM11_pD1136

8. (3R)-3-Hydroxypalmitoyl-[acyl-carrier-protein] hydro-lyase, EC 2.3.1.85, 2.3.1.86, 4.2.1.59, 4.2.1.61
   H2O + trans-Hexadec-2-enoyl-[acp] <=> (3R)-3-Hydroxypalmitoyl-[acyl-carrier protein]  (intracellular)
   Genes: SM11_chr1389 or SM11_chr2063 or SM11_chr3723

9. (3R)-3-Hydroxytetradecanoyl-[acyl-carrier-protein]:NADP+ oxidoreductase, EC 1.1.1.100, 2.3.1.85, 2.3.1.86
   H(+) + 3-Oxotetradecanoyl-[acp] + NADPH <=> (3R)-3-Hydroxytetradecanoyl-[acyl-carrier protein] + NADP(+)  (intracellular)
   Genes: SM11_chr2522 or SM11_chr3192 or SM11_chr3841 or SM11_pC0444 or SM11_pC1086 or SM11_pD0639 or SM11_pD1136

10. (3R)-3-Hydroxypalmitoyl-[acyl-carrier-protein] hydro-lyase, EC 2.3.1.85, 2.3.1.86, 4.2.1.59, 4.2.1.61
   H2O + trans-Tetradec-2-enoyl-[acp] <=> (3R)-3-Hydroxytetradecanoyl-[acyl-carrier protein]  (intracellular)
   Genes: SM11_chr1389 or SM11_chr2063 or SM11_chr3723

11. (3R)-3-Hydroxydodecanoyl-[acyl-carrier-protein]:NADP+ oxidoreductase, EC 1.1.1.100, 2.3.1.85, 2.3.1.86
   H(+) + 3-Oxododecanoyl-[acp] + NADPH <=> (R)-3-Hydroxydodecanoyl-[acp] + NADP(+)  (intracellular)
   Genes: SM11_chr2522 or SM11_chr3192 or SM11_chr3841 or SM11_pC0444 or SM11_pC1086 or SM11_pD0639 or SM11_pD1136

12. (3R)-3-Hydroxybutanoyl-[acyl-carrier-protein] hydro-lyase, EC 2.3.1.85, 2.3.1.86, 4.2.1.58, 4.2.1.59, 4.2.1.60, 4.2.1.61
   H2O + trans-Dodec-2-enoyl-[acp] <=> (R)-3-Hydroxydodecanoyl-[acp]  (intracellular)
   Genes: SM11_chr1389 or SM11_chr2063 or SM11_chr3723

13. (3R)-3-Hydroxydecanoyl-[acyl-carrier-protein]:NADP+ oxidoreductase, EC 1.1.1.100, 2.3.1.85, 2.3.1.86
   H(+) + 3-Oxodecanoyl-[acp] + NADPH <=> (3R)-3-Hydroxydecanoyl-[acyl-carrier protein] + NADP(+)  (intracellular)
   Genes: SM11_chr2522 or SM11_chr3192 or SM11_chr3841 or SM11_pC0444 or SM11_pC1086 or SM11_pD0639 or SM11_pD1136

14. (3R)-3-Hydroxybutanoyl-[acyl-carrier-protein] hydro-lyase, EC 2.3.1.85, 2.3.1.86, 4.2.1.58, 4.2.1.59, 4.2.1.60, 4.2.1.61
   H2O + trans-Dec-2-enoyl-[acp] <=> (3R)-3-Hydroxydecanoyl-[acyl-carrier protein]  (intracellular)
   Genes: SM11_chr1389 or SM11_chr2063 or SM11_chr3723

15. (3R)-3-Hydroxyoctanoyl-[acyl-carrier-protein]:NADP+ oxidoreductase, EC 1.1.1.100, 2.3.1.85, 2.3.1.86
   H(+) + 3-Oxooctanoyl-[acp] + NADPH <=> (3R)-3-Hydroxyoctanoyl-[acyl-carrier protein] + NADP(+)  (intracellular)
   Genes: SM11_chr2522 or SM11_chr3192 or SM11_chr3841 or SM11_pC0444 or SM11_pC1086 or SM11_pD0639 or SM11_pD1136

16. (3R)-3-Hydroxybutanoyl-[acyl-carrier-protein] hydro-lyase, EC 2.3.1.85, 2.3.1.86, 4.2.1.58, 4.2.1.59, 4.2.1.61
   H2O + trans-Oct-2-enoyl-[acp] <=> (3R)-3-Hydroxyoctanoyl-[acyl-carrier protein]  (intracellular)
   Genes: SM11_chr1389 or SM11_chr2063 or SM11_chr3723

17. (3R)-3-Hydroxyhexanoyl-[acyl-carrier-protein]:NADP+ oxidoreductase, EC 1.1.1.100, 2.3.1.85, 2.3.1.86
   H(+) + 3-Oxohexanoyl-[acp] + NADPH <=> (R)-3-Hydroxyhexanoyl-[acp] + NADP(+)  (intracellular)
   Genes: SM11_chr2522 or SM11_chr3192 or SM11_chr3841 or SM11_pC0444 or SM11_pC1086 or SM11_pD0639 or SM11_pD1136

18. (3R)-3-Hydroxybutanoyl-[acyl-carrier-protein] hydro-lyase, EC 2.3.1.85, 2.3.1.86, 4.2.1.58, 4.2.1.59
   H2O + trans-Hex-2-enoyl-[acp] <=> (R)-3-Hydroxyhexanoyl-[acp]  (intracellular)
   Genes: SM11_chr1389 or SM11_chr2063 or SM11_chr3723

19. (3R)-3-Hydroxybutanoyl-[acyl-carrier protein]:NADP+ oxidoreductase, EC 1.1.1.100, 2.3.1.85, 2.3.1.86
   H(+) + acetoacetyl-[acyl-carrier protein] + NADPH <=> NADP(+) + (3R)-3-Hydroxybutanoyl-[acyl-carrier protein]  (intracellular)
   Genes: SM11_chr2522 or SM11_chr3192 or SM11_chr3841 or SM11_pC0444 or SM11_pC1086 or SM11_pD0639 or SM11_pD1136

20. (3R)-3-Hydroxybutanoyl-[acyl-carrier-protein] hydro-lyase, EC 4.2.1.58, 4.2.1.59
   H2O + But-2-enoyl-[acyl-carrier protein] <=> (3R)-3-Hydroxybutanoyl-[acyl-carrier protein]  (intracellular)
   Genes: SM11_chr1389 or SM11_chr2063 or SM11_chr3723

21. Tetradecanoyl-[acyl-carrier protein]:malonyl-CoA C-acyltransferase(decarboxylating, oxoacyl- and enoyl-reducing and thioester-hydrolysing), EC 1.3.1.10, 2.3.1.85
   H(+) + trans-Tetradec-2-enoyl-[acp] + NADPH <=> NADP(+) + myristoyl-[acyl-carrier protein]  (intracellular)
   Genes: SM11_chr0553 or SM11_chr3721 or SM11_pC1355

22. Tetradecanoyl-[acyl-carrier protein]:malonyl-[acyl-carrier-protein] C-acyltransferase (decarboxylating), EC 2.3.1.179, 2.3.1.180, 2.3.1.41, 2.3.1.85, 2.3.1.86
   CO(2) + 3-oxopalmitoyl-[acyl-carrier protein] + holo-[acyl-carrier protein] <=> carboxyacetyl-[acyl-carrier protein] + myristoyl-[acyl-carrier protein]  (intracellular)
   Genes: SM11_chr1390 or SM11_chr1391 or SM11_chr2520 or SM11_chr3722

23. Acyl-[acyl-carrier-protein]:malonyl-[acyl-carrier-protein] C-acyltransferase (decarboxylating), EC 2.3.1.179, 2.3.1.180, 2.3.1.41, 2.3.1.85, 2.3.1.86
   acetyl-[acyl-carrier protein] + carboxyacetyl-[acyl-carrier protein] <=> acetoacetyl-[acyl-carrier protein] + CO(2) + holo-[acyl-carrier protein]  (intracellular)
   Genes: SM11_chr2441 or SM11_chr3722 or SM11_chr1390 or SM11_chr1391 or SM11_chr2520

24. acetyl-CoA:[acyl-carrier-protein] S-acetyltransferase, EC 2.3.1.179, 2.3.1.180, 2.3.1.38, 2.3.1.41, 2.3.1.85, 2.3.1.86
   CoA + acetyl-[acyl-carrier protein] <=> acetyl-CoA(4-) + holo-[acyl-carrier protein]  (intracellular)
   Genes: SM11_chr2441

25. dodecanoyl-[acyl-carrier-protein]:malonyl-[acyl-carrier-protein] C-acyltransferase (decarboxylating), EC 2.3.1.179, 2.3.1.180, 2.3.1.41, 2.3.1.85, 2.3.1.86
   CO(2) + 3-Oxotetradecanoyl-[acp] + holo-[acyl-carrier protein] <=> carboxyacetyl-[acyl-carrier protein] + a dodecanoyl-[acp]  (intracellular)
   Genes: SM11_chr1390 or SM11_chr1391 or SM11_chr2520 or SM11_chr3722

26. Dodecanoyl-[acyl-carrier protein]:malonyl-CoA C-acyltransferase(decarboxylating, oxoacyl- and enoyl-reducing), EC 1.3.1.9, 2.3.1.86
   H(+) + NADH(2-) + trans-Dodec-2-enoyl-[acp] <=> a dodecanoyl-[acp] + NAD(+)  (intracellular)
   Genes: SM11_chr0553 or SM11_chr3721 or SM11_pC1355

27. Dodecanoyl-[acyl-carrier protein]: malonyl-CoA C-acyltransferase(decarboxylating, oxoacyl- and enoyl-reducing and thioester-hydrolysing), EC 1.3.1.10, 2.3.1.85
   H(+) + trans-Dodec-2-enoyl-[acp] + NADPH <=> NADP(+) + a dodecanoyl-[acp]  (intracellular)
   Genes: SM11_chr0553 or SM11_chr3721 or SM11_pC1355

28. Decanoyl-[acyl-carrier protein]:malonyl-CoA C-acyltransferase(decarboxylating, oxoacyl- and enoyl-reducing and thioester-hydrolysing), EC 1.3.1.10, 2.3.1.85
   H(+) + trans-Dec-2-enoyl-[acp] + NADPH <=> decanoyl-[acyl-carrier protein] + NADP(+)  (intracellular)
   Genes: SM11_chr0553 or SM11_chr3721 or SM11_pC1355

29. Decanoyl-[acyl-carrier protein]:malonyl-[acyl-carrier-protein] C-acyltransferase (decarboxylating), EC 2.3.1.179, 2.3.1.180, 2.3.1.41, 2.3.1.85, 2.3.1.86
   CO(2) + 3-Oxododecanoyl-[acp] + holo-[acyl-carrier protein] <=> decanoyl-[acyl-carrier protein] + carboxyacetyl-[acyl-carrier protein]  (intracellular)
   Genes: SM11_chr1390 or SM11_chr1391 or SM11_chr2520 or SM11_chr3722

30. Decanoyl-[acyl-carrier protein]:malonyl-CoA C-acyltransferase(decarboxylating, oxoacyl- and enoyl-reducing), EC 1.3.1.9, 2.3.1.86
   H(+) + NADH(2-) + trans-Dec-2-enoyl-[acp] <=> decanoyl-[acyl-carrier protein] + NAD(+)  (intracellular)
   Genes: SM11_chr0553 or SM11_chr3721 or SM11_pC1355

31. Tetradecanoyl-[acyl-carrier protein]:malonyl-CoA C-acyltransferase(decarboxylating, oxoacyl- and enoyl-reducing), EC 1.3.1.9, 2.3.1.86
   H(+) + NADH(2-) + trans-Tetradec-2-enoyl-[acp] <=> myristoyl-[acyl-carrier protein] + NAD(+)  (intracellular)
   Genes: SM11_chr0553 or SM11_chr3721 or SM11_pC1355

32. Octanoyl-[acyl-carrier protein]:malonyl-CoA C-acyltransferase(decarboxylating, oxoacyl- and enoyl-reducing), EC 1.3.1.9, 2.3.1.86
   H(+) + NADH(2-) + trans-Oct-2-enoyl-[acp] <=> NAD(+) + octanoyl-[acyl-carrier protein]  (intracellular)
   Genes: SM11_chr0553 or SM11_chr3721 or SM11_pC1355

33. Hexanoyl-[acyl-carrier protein]:malonyl-CoA C-acyltransferase(decarboxylating, oxoacyl- and enoyl-reducing), EC 1.3.1.9, 2.3.1.86
   H(+) + NADH(2-) + trans-Hex-2-enoyl-[acp] <=> Hexanoyl-[acp] + NAD(+)  (intracellular)
   Genes: SM11_chr0553 or SM11_chr3721 or SM11_pC1355

34. hexanoyl-[acyl-carrier protein]:malonyl-[acyl-carrier-protein] C-acyltransferase (decarboxylating), EC 2.3.1.179, 2.3.1.180, 2.3.1.41, 2.3.1.85, 2.3.1.86
   CO(2) + 3-Oxooctanoyl-[acp] + holo-[acyl-carrier protein] <=> carboxyacetyl-[acyl-carrier protein] + Hexanoyl-[acp]  (intracellular)
   Genes: SM11_chr1390 or SM11_chr1391 or SM11_chr2520 or SM11_chr3722

35. Hexanoyl-[acyl-carrier protein]:oxoacyl- and enoyl-reducing and thioester-hydrolysing), EC 1.3.1.10, 2.3.1.85
   H(+) + trans-Hex-2-enoyl-[acp] + NADPH <=> Hexanoyl-[acp] + NADP(+)  (intracellular)
   Genes: SM11_chr0553 or SM11_chr3721 or SM11_pC1355

36. Octanoyl-[acyl-carrier protein]:malonyl-CoA C-acyltransferase(decarboxylating, oxoacyl- and enoyl-reducing and thioester-hydrolysing), EC 1.3.1.10, 2.3.1.85
   H(+) + trans-Oct-2-enoyl-[acp] + NADPH <=> NADP(+) + octanoyl-[acyl-carrier protein]  (intracellular)
   Genes: SM11_chr0553 or SM11_chr3721 or SM11_pC1355

37. Butyryl-[acyl-carrier protein]:malonyl-CoA C-acyltransferase(decarboxylating, oxoacyl- and enoyl-reducing and thioester-hydrolysing), EC 1.3.1.10
   H(+) + But-2-enoyl-[acyl-carrier protein] + NADPH <=> Butyryl-[acp] + NADP(+)  (intracellular)
   Genes: SM11_chr0553 or SM11_chr3721 or SM11_pC1355

38. butyryl-[acyl-carrier protein]:malonyl-[acyl-carrier-protein] C-acyltransferase (decarboxylating), EC 2.3.1.179, 2.3.1.180, 2.3.1.41, 2.3.1.85, 2.3.1.86
   CO(2) + 3-Oxohexanoyl-[acp] + holo-[acyl-carrier protein] <=> carboxyacetyl-[acyl-carrier protein] + Butyryl-[acp]  (intracellular)
   Genes: SM11_chr1390 or SM11_chr1391 or SM11_chr2520 or SM11_chr3722

39. Butyryl-[acyl-carrier protein]:malonyl-CoA C-acyltransferase(decarboxylating, oxoacyl- and enoyl-reducing), EC 1.3.1.9, 2.3.1.86
   H(+) + NADH(2-) + But-2-enoyl-[acyl-carrier protein] <=> Butyryl-[acp] + NAD(+)  (intracellular)
   Genes: SM11_chr0553 or SM11_chr3721 or SM11_pC1355

40. Octanoyl-[acyl-carrier protein]:malonyl-[acyl-carrier-protein] C-acyltransferase (decarboxylating), EC 2.3.1.179, 2.3.1.180, 2.3.1.41, 2.3.1.85, 2.3.1.86
   CO(2) + 3-Oxodecanoyl-[acp] + holo-[acyl-carrier protein] <=> carboxyacetyl-[acyl-carrier protein] + octanoyl-[acyl-carrier protein]  (intracellular)
   Genes: SM11_chr1390 or SM11_chr1391 or SM11_chr2520 or SM11_chr3722

41. Malonyl-CoA:[acyl-carrier-protein] S-malonyltransferase, EC 2.3.1.0, 2.3.1.39, 2.3.1.85, 2.3.1.86
   CoA + carboxyacetyl-[acyl-carrier protein] <=> malonyl-CoA(5-) + holo-[acyl-carrier protein]  (intracellular)
   Genes: SM11_chr2523

42. Acetyl-CoA:carbon-dioxide ligase (ADP-forming), EC 6.4.1.2
   H(+) + malonyl-CoA(5-) + ADP + phosphate <=> acetyl-CoA(4-) + ATP + bicarbonate  (intracellular)
   Genes: SM11_chr2254 or SM11_chr2255 or SM11_chr2844 or SM11_chr3494

43. Palmitate:CoA ligase (AMP-forming), EC 6.2.1.12, 6.2.1.3
   diphosphate(3-) + AMP + palmitoyl-CoA <=> palmitate + CoA + ATP  (intracellular)
   Genes: SM11_chr0124